fatty acid beta-oxidation II (peroxisome) in Parabacteroides distasonis
Subsystem of 823.3332 (emmamglass/ProbioticsAndWomensHealth), a genome-scale metabolic model of Parabacteroides distasonis. It holds 3 reactions and 2 genes.
The model file names no subsystems; reactions are grouped by the subsystem or pathway that their identifiers have in BiGG, VMH, KEGG or MetaCyc, so a group may be only a fragment of its pathway.
Identifiers like fnu:FN1424 are KEGG genes, often of other species, which seem to stand in for this genome's matching genes.

1. Acyl-Coa Oxidase (rxn35693_c), EC 1.3.3.6
   Hexanoyl-CoA + O2 -> H2O2 + (2E)-Hexenoyl-CoA  (cytosol)
   Genes: fnu:FN1424 or lbj:LBJ_1648

2. Acyl-Coa Oxidase (rxn35692_c), EC 1.3.3.6
   Myristoyl-CoA + O2 -> H2O2 + (2E)-Tetradecenoyl-CoA  (cytosol)
   Genes: lbj:LBJ_1648

3. Acyl-Coa Oxidase (rxn35691_c), EC 1.3.3.6
   O2 + Palmitoyl-CoA -> H2O2 + (2E)-Hexadecenoyl-CoA  (cytosol)
   Genes: lbj:LBJ_1648